Exchange and demand reactions in Blautia obeum
Subsystem of 40520.0 (lanl/friendlyNets), a genome-scale metabolic model of Blautia obeum. It holds 105 reactions.

Boundary reactions, extracellular space, both ways: H+; Nitrite; Urea; Galactose; L-methionine R-oxide; Pb; Xylose; L-alanylglycine; ala-L-Thr-L; ala-L-glu-L; Salicin; L-Proline; Na+; Cd2+; Cbl; GLUM; D-Fructose; L-Glutamate; Ca2+; Cu2+; L-Leucine; D-Mannitol; Cys-Gly; NH3; L-Arginine; Ornithine; Ni2+; hexanesulfonate; Maltose; K+; Gly-Met; Phosphate; L-Methionine; ala-L-asp-L; Sucrose; ethanesulfonate; Dulcose; Taurine; Gly-Phe; Spermidine; PAN; D-Methionine; L-Aspartate; N-Acetyl-D-glucosamine; Gly-Cys; Ursin; Putrescine; XAN; Gly-Gln; Riboflavin; L-Arabinose; Amylotriose; Sorbitol; Heme; Molybdate; D-Mannose; Fe2+; Thyminose; Isethionate; butanesulfonate; Gly-Tyr; Sulfate; Co2+; L-Methionine S-oxide; Cl-; Hg2+; Ala-Leu; L-Cysteate; gly-asp-L; D-Glucose; MOPS; TRHL; D-Ribose; Sulfoacetate; gly-pro-L; Mg; H2S2O3; Maltohexaose; Gly-Leu; L-Isoleucine; BIOT; Vitamin B12; gly-glu-L; methanesulfonate; Ala-Gln; Uracil; met-L-ala-L; L-Valine; gly-asn-L; Ala-His; GSH; Calomide; Ala-Ala; H2O; fe3; O2; CO2.

Boundary reactions, cytosol, leaves the system: S-Adenosyl-4-methylthio-2-oxobutanoate; Biomass; glycogen(n-1).

Boundary reactions, extracellular space, enters the system: Thiamin; Mn2+; Folate; Zn2+; 1,2-Diacyl-sn-glycerol dioctadecanoyl.